Alcanivorax-pacificus (paromita98/RECONSTRUCTION-OF-GENOME-SCALE-METABOLIC-MODEL): adenine and adenosine salvage III
Organism: Isoalcanivorax pacificus
20 reactions.

1. Adenosine aminohydrolase (rxn01137_c0), EC 3.5.4.4
   H2O + H+ + Adenosine → NH3 + Inosine  (cytosol)
   KEGG R01560; MetaNetX MNXR95432

2. inosine:phosphate alpha-D-ribosyltransferase (rxn01358_c0), EC 2.4.2.1
   Phosphate + Inosine ⇌ Ribose 1-phosphate + HYXN  (cytosol)
   KEGG R01863; MetaNetX MNXR103347

3. IMP:diphosphate phospho-D-ribosyltransferase (rxn00836_c0), EC 2.4.2.8
   PRPP + HYXN → PPi + H+ + IMP  (cytosol)
   KEGG R01132; MetaNetX MNXR100752

4. Deoxyinosine:orthophosphate ribosyltransferase (rxn01985_c0), EC 2.4.2.1
   Phosphate + Deoxyinosine ⇌ HYXN + deoxyribose-1-phosphate  (cytosol)
   KEGG R02748; MetaNetX MNXR103348

5. Deoxyguanosine:orthophosphate ribosyltransferase (rxn01446_c0), EC 2.4.2.1
   Phosphate + Deoxyguanosine ⇌ Guanine + deoxyribose-1-phosphate  (cytosol)
   KEGG R01969; MetaNetX MNXR103346

6. GMP:diphosphate 5-phospho-alpha-D-ribosyltransferase (rxn00915_c0), EC 2.4.2.8
   PRPP + Guanine → PPi + H+ + GMP  (cytosol)
   KEGG R01229; MetaNetX MNXR100409

7. guanosine:phosphate alpha-D-ribosyltransferase (rxn01548_c0), EC 2.4.2.1
   Phosphate + Guanosine ⇌ Ribose 1-phosphate + Guanine  (cytosol)
   KEGG R02147; MetaNetX MNXR103345

8. Adenosine:phosphate alpha-D-ribosyltransferase (rxn01138_c0), EC 2.4.2.1
   Phosphate + Adenosine ⇌ Adenine + Ribose 1-phosphate  (cytosol)
   KEGG R01561; MetaNetX MNXR103343

9. AMP:diphosphate phospho-D-ribosyltransferase (rxn00139_c0), EC 2.4.2.8
   PRPP + Adenine → PPi + H+ + AMP  (cytosol)
   KEGG R00190; MetaNetX MNXR95482

10. Deoxyadenosine:orthophosphate ribosyltransferase (rxn01859_c0), EC 2.4.2.1
   Phosphate + Deoxyadenosine ⇌ Adenine + deoxyribose-1-phosphate  (cytosol)
   KEGG R02557; MetaNetX MNXR103344

11. deoxyuridine:orthophosphate 2-deoxy-D-ribosyltransferase (rxn01799_c0), EC 2.4.2.1
   Phosphate + Deoxyuridine ⇌ Uracil + deoxyribose-1-phosphate  (cytosol)
   KEGG R02484; MetaNetX MNXR97818

12. purine-nucleoside:phosphate ribosyltransferase (rxn01684_c0), EC 2.4.2.1
   Phosphate + Nebularine ⇌ Ribose 1-phosphate + Purine  (cytosol)
   KEGG R08368; MetaNetX MNXR103350

13. N-Ribosylnicotinamide:orthophosphate ribosyltransferase (rxn01646_c0), EC 2.4.2.1
   Phosphate + N-Ribosylnicotinamide → H+ + Ribose 1-phosphate + Nicotinamide  (cytosol)
   KEGG R02294; MetaNetX MNXR103048

14. Nicotinate D-ribonucleoside:orthophosphate ribosyltransferase (rxn01647_c0), EC 2.4.2.1
   Phosphate + Nicotinate D-ribonucleoside → H+ + Ribose 1-phosphate + Niacin  (cytosol)
   KEGG R02295; MetaNetX MNXR102011

15. Xanthosine:orthophosphate ribosyltransferase (rxn01649_c0), EC 2.4.2.1
   Phosphate + Xanthosine → Ribose 1-phosphate + XAN  (cytosol)
   KEGG R02297; MetaNetX MNXR103349

16. XMP:pyrophosphate phosphoribosyltransferase (rxn01544_c0), EC 2.4.2.8
   PRPP + XAN → PPi + H+ + XMP  (cytosol)
   KEGG R02142; MetaNetX MNXR105243

17. Deoxyadenosine aminohydrolase (rxn01858_c0), EC 3.5.4.4
   H2O + H+ + Deoxyadenosine → NH3 + Deoxyinosine  (cytosol)
   KEGG R02556; MetaNetX MNXR97076

18. 6-thioinosine 5'-monophosphate:diphosphate phospho-D-ribosyltransferase (rxn11765_c0), EC 2.4.2.8
   PRPP + Mercaptopurine ⇌ PPi + 6-Thioinosine 5'-monophosphate  (cytosol)
   KEGG R08237; MetaNetX MNXR95099

19. 6-methylthiopurine 5'-monophosphate ribonucleotide:diphosphate phospho-D-ribosyltransferase (rxn11766_c0), EC 2.4.2.8
   PRPP + 6-Methylmercaptopurine → PPi + 6-Methylthioinosine-5'-monophosphate  (cytosol)
   KEGG R08238; MetaNetX MNXR111796

20. 6-thioguanosine monophosphate:diphosphate phospho-D-ribosyltransferase (rxn11773_c0), EC 2.4.2.8
   PRPP + Thioguanine ⇌ PPi + 6-Thioguanosine monophosphate  (cytosol)
   KEGG R08245; MetaNetX MNXR104799